One subsystem of Ralstonia solanacearum GMI1000 iRP1476 (SysBioInra/RBApy), a genome-scale metabolic model of Ralstonia pseudosolanacearum GMI1000: 75 reactions and 90 genes.

- Type III Effector RipW [cytoplasm] + 380 H2O [cytoplasm] + 380 ATP [cytoplasm] -> Type III Effector RipW [extracellular] + 380 proton H [cytoplasm] + 380 ADP [cytoplasm] + 380 Phosphate [cytoplasm]. Type III effector secretion RipW, encoded by RSp0860 and RSp0872 and RSp0861 and RSp0870 and RSp0864 and RSp0858 and RSp0863 and RSp0859 and RSp0856 and RSp0865 and RSp0857 and RSp0874 and RSp0854 and RSp0867 and RSp0855 and RSc2775.
- 217 ATP [cytoplasm] + Type III Effector RipAX1 [cytoplasm] + 217 H2O [cytoplasm] -> 217 Phosphate [cytoplasm] + 217 ADP [cytoplasm] + Type III Effector RipAX1 [extracellular] + 217 proton H [cytoplasm]. Type III effector secretion RipAX1, encoded by RSp0860 and RSp0872 and RSc3290 and RSp0861 and RSp0870 and RSp0864 and RSp0858 and RSp0863 and RSp0859 and RSp0856 and RSp0865 and RSp0857 and RSp0874 and RSp0854 and RSp0867 and RSp0855.
- 830 ATP [cytoplasm] + 830 H2O [cytoplasm] + Type III Effector RipAV [cytoplasm] -> 830 Phosphate [cytoplasm] + 830 ADP [cytoplasm] + Type III Effector RipAV [extracellular] + 830 proton H [cytoplasm]. Type III effector secretion RipAV, encoded by RSp0860 and RSp0872 and RSp0861 and RSp0870 and RSp0864 and RSp0858 and RSp0863 and RSp0859 and RSp0856 and RSp0865 and RSp0857 and RSp0874 and RSp0854 and RSp0867 and RSp0855 and RSp0732.
- Type III Effector RipH3 [cytoplasm] + 710 ATP [cytoplasm] + 710 H2O [cytoplasm] -> 710 proton H [cytoplasm] + 710 Phosphate [cytoplasm] + Type III Effector RipH3 [extracellular] + 710 ADP [cytoplasm]. Type III effector secretion RipH3, encoded by RSp0860 and RSp0872 and RSp0861 and RSp0870 and RSp0864 and RSp0858 and RSp0863 and RSp0859 and RSp0856 and RSp0865 and RSp0857 and RSp0874 and RSp0854 and RSp0867 and RSp0855 and RSp0160.
- Type III Effector RipAR [cytoplasm] + 605 H2O [cytoplasm] + 605 ATP [cytoplasm] -> Type III Effector RipAR [extracellular] + 605 proton H [cytoplasm] + 605 ADP [cytoplasm] + 605 Phosphate [cytoplasm]. Type III effector secretion RipAR, encoded by RSp0860 and RSp0872 and RSp0861 and RSp0870 and RSp0864 and RSp0858 and RSp0863 and RSp0859 and RSp0856 and RSp0865 and RSp0857 and RSp0874 and RSp0854 and RSp0867 and RSp0855 and RSp1236.
- 643 ATP [cytoplasm] + Type III Effector RipAE [cytoplasm] + 643 H2O [cytoplasm] -> 643 ADP [cytoplasm] + Type III Effector RipAE [extracellular] + 643 proton H [cytoplasm] + 643 Phosphate [cytoplasm]. Type III effector secretion RipAE, encoded by RSp0860 and RSp0872 and RSc0321 and RSp0861 and RSp0870 and RSp0864 and RSp0858 and RSp0863 and RSp0859 and RSp0856 and RSp0865 and RSp0857 and RSp0874 and RSp0854 and RSp0867 and RSp0855.
- 1440 ATP [cytoplasm] + 1440 H2O [cytoplasm] + Type III Effector RipAN [cytoplasm] -> 1440 Phosphate [cytoplasm] + 1440 proton H [cytoplasm] + 1440 ADP [cytoplasm] + Type III Effector RipAN [extracellular]. Type III effector secretion RipAN, encoded by RSp0860 and RSp0872 and RSp0861 and RSp0870 and RSp0864 and RSp0858 and RSp0845 and RSp0863 and RSp0859 and RSp0856 and RSp0865 and RSp0857 and RSp0874 and RSp0854 and RSp0867 and RSp0855.
- Type III Effector RipAI [cytoplasm] + 160 ATP [cytoplasm] + 160 H2O [cytoplasm] -> 160 Phosphate [cytoplasm] + 160 ADP [cytoplasm] + 160 proton H [cytoplasm] + Type III Effector RipAI [extracellular]. Type III effector secretion RipAI, encoded by RSp0860 and RSp0872 and RSp0861 and RSp0870 and RSp0864 and RSp0858 and RSp0863 and RSp0859 and RSp0856 and RSp0865 and RSp0857 and RSp0874 and RSp0854 and RSp0213 and RSp0867 and RSp0855.
- 488 H2O [cytoplasm] + Type III Effector RipP2 [cytoplasm] + 488 ATP [cytoplasm] -> 488 ADP [cytoplasm] + Type III Effector RipP2 [extracellular] + 488 proton H [cytoplasm] + 488 Phosphate [cytoplasm]. Type III effector secretion RipP2, encoded by RSp0860 and RSp0872 and RSp0861 and RSp0870 and RSp0864 and RSp0858 and RSp0863 and RSp0859 and RSp0856 and RSp0865 and RSp0857 and RSp0874 and RSp0854 and RSp0867 and RSp0855 and RSc0868.
- 174 ATP [cytoplasm] + Type III Effector RipAB [cytoplasm] + 174 H2O [cytoplasm] -> Type III Effector RipAB [extracellular] + 174 Phosphate [cytoplasm] + 174 ADP [cytoplasm] + 174 proton H [cytoplasm]. Type III effector secretion RipAB, encoded by RSp0860 and RSp0872 and RSp0861 and RSp0870 and RSp0864 and RSp0858 and RSp0863 and RSp0859 and RSp0876 and RSp0856 and RSp0865 and RSp0857 and RSp0874 and RSp0854 and RSp0867 and RSp0855.
- Type III Effector RipO1 [cytoplasm] + 512 ATP [cytoplasm] + 512 H2O [cytoplasm] -> Type III Effector RipO1 [extracellular] + 512 proton H [cytoplasm] + 512 Phosphate [cytoplasm] + 512 ADP [cytoplasm]. Type III effector secretion RipO1, encoded by RSp0860 and RSp0872 and RSp0323 and RSp0861 and RSp0870 and RSp0864 and RSp0858 and RSp0863 and RSp0859 and RSp0856 and RSp0865 and RSp0857 and RSp0874 and RSp0854 and RSp0867 and RSp0855.
- 1240 H2O [cytoplasm] + Type III Effector RipA5 [cytoplasm] + 1240 ATP [cytoplasm] -> 1240 Phosphate [cytoplasm] + Type III Effector RipA5 [extracellular] + 1240 ADP [cytoplasm] + 1240 proton H [cytoplasm]. Type III effector secretion RipA5, encoded by RSp0860 and RSp0872 and RSp0861 and RSp0870 and RSp0864 and RSp0858 and RSp0863 and RSp0859 and RSp0856 and RSp0865 and RSp0857 and RSp0874 and RSp1024 and RSp0854 and RSp0867 and RSp0855.
- 430 ATP [cytoplasm] + Type III Effector RipI [cytoplasm] + 430 H2O [cytoplasm] -> 430 proton H [cytoplasm] + 430 Phosphate [cytoplasm] + 430 ADP [cytoplasm] + Type III Effector RipI [extracellular]. Type III effector secretion RipI, encoded by RSp0860 and RSp0872 and RSp0861 and RSp0870 and RSp0864 and RSp0858 and RSp0863 and RSp0859 and RSp0856 and RSp0865 and RSp0857 and RSp0874 and RSp0854 and RSp0867 and RSp0855 and RSc0041.
- Type III Effector RipS4 [cytoplasm] + 2570 ATP [cytoplasm] + 2570 H2O [cytoplasm] -> Type III Effector RipS4 [extracellular] + 2570 Phosphate [cytoplasm] + 2570 proton H [cytoplasm] + 2570 ADP [cytoplasm]. Type III effector secretion RipS4, encoded by RSp0860 and RSp0872 and RSp0861 and RSp0870 and RSp0864 and RSp0858 and RSp0863 and RSp0859 and RSp0856 and RSp0865 and RSp0857 and RSp0874 and RSp0854 and RSp0867 and RSp0855 and RSc1839.
- 584 ATP [cytoplasm] + Type III Effector RipM [cytoplasm] + 584 H2O [cytoplasm] -> 584 Phosphate [cytoplasm] + 584 proton H [cytoplasm] + Type III Effector RipM [extracellular] + 584 ADP [cytoplasm]. Type III effector secretion RipM, encoded by RSp0860 and RSp0872 and RSp0861 and RSp0870 and RSp0864 and RSp0858 and RSp0863 and RSp0859 and RSp0856 and RSp0865 and RSp0857 and RSp0874 and RSp0854 and RSp0867 and RSp0855 and RSc1475.
- 620 H2O [cytoplasm] + Type III Effector RipG6 [cytoplasm] + 620 ATP [cytoplasm] -> 620 ADP [cytoplasm] + 620 Phosphate [cytoplasm] + 620 proton H [cytoplasm] + Type III Effector RipG6 [extracellular]. Type III effector secretion RipG6, encoded by RSp0860 and RSp0872 and RSp0861 and RSp0870 and RSp0864 and RSp0858 and RSp0863 and RSp0859 and RSp0856 and RSp0865 and RSp0857 and RSp0874 and RSp0854 and RSp0867 and RSp0855 and RSc1356.
- 736 ATP [cytoplasm] + 736 H2O [cytoplasm] + Type III Effector RipF1 [cytoplasm] -> 736 proton H [cytoplasm] + 736 ADP [cytoplasm] + Type III Effector RipF1 [extracellular] + 736 Phosphate [cytoplasm]. Type III effector secretion RipF1, encoded by RSp0860 and RSp0872 and RSp0861 and RSp0870 and RSp0864 and RSp0858 and RSp0863 and RSp0859 and RSp0856 and RSp0865 and RSp0857 and RSp0874 and RSp0854 and RSp0867 and RSp0855 and RSp0900.
- Type III Effector RipG2 [cytoplasm] + 1035 ATP [cytoplasm] + 1035 H2O [cytoplasm] -> Type III Effector RipG2 [extracellular] + 1035 ADP [cytoplasm] + 1035 Phosphate [cytoplasm] + 1035 proton H [cytoplasm]. Type III effector secretion RipG2, encoded by RSp0860 and RSp0872 and RSp0861 and RSp0870 and RSp0864 and RSp0858 and RSp0863 and RSp0859 and RSp0856 and RSp0865 and RSp0857 and RSp0874 and RSp0854 and RSp0867 and RSp0855 and RSp0672.
- Type III Effector RipTPS [cytoplasm] + 557 H2O [cytoplasm] + 557 ATP [cytoplasm] -> Type III Effector RipTPS [extracellular] + 557 ADP [cytoplasm] + 557 Phosphate [cytoplasm] + 557 proton H [cytoplasm]. Type III effector secretion RipTPS, encoded by RSp0860 and RSp0872 and RSp0861 and RSp0870 and RSp0864 and RSp0858 and RSp0863 and RSp0859 and RSp0856 and RSp0865 and RSp0857 and RSp0874 and RSp0854 and RSp0867 and RSp0855 and RSp0731.
- 1245 H2O [cytoplasm] + 1245 ATP [cytoplasm] + Type III Effector RipTAL [cytoplasm] -> 1245 Phosphate [cytoplasm] + 1245 ADP [cytoplasm] + Type III Effector RipTAL [extracellular] + 1245 proton H [cytoplasm]. Type III effector secretion RipTAL, encoded by RSp0860 and RSp0872 and RSp0861 and RSp0870 and RSp0864 and RSp0858 and RSp0863 and RSp0859 and RSp0856 and RSp0865 and RSp0857 and RSp0874 and RSp0854 and RSp0867 and RSp0855 and RSc1815.
- Type III Effector RipT [cytoplasm] + 321 ATP [cytoplasm] + 321 H2O [cytoplasm] -> 321 Phosphate [cytoplasm] + Type III Effector RipT [extracellular] + 321 proton H [cytoplasm] + 321 ADP [cytoplasm]. Type III effector secretion RipT, encoded by RSp0860 and RSp0872 and RSp0861 and RSp0870 and RSp0864 and RSp0858 and RSp0863 and RSp0859 and RSp0856 and RSp0865 and RSp0857 and RSp0874 and RSp0854 and RSp0867 and RSp0855 and RSc3212.
- 310 ATP [cytoplasm] + 310 H2O [cytoplasm] + Type III Effector RipBA [cytoplasm] -> 310 Phosphate [cytoplasm] + 310 proton H [cytoplasm] + Type III Effector RipBA [extracellular] + 310 ADP [cytoplasm]. Type III effector secretion RipBA, encoded by RSp0860 and RSp0872 and RSp0861 and RSp0870 and RSp0864 and RSp0858 and RSp0863 and RSp0859 and RSp0856 and RSp0865 and RSp0857 and RSp0874 and RSp0854 and RSp0867 and RSp0855 and RSp1601.
- 448 ATP [cytoplasm] + Type III Effector RipAW [cytoplasm] + 448 H2O [cytoplasm] -> Type III Effector RipAW [extracellular] + 448 ADP [cytoplasm] + 448 proton H [cytoplasm] + 448 Phosphate [cytoplasm]. Type III effector secretion RipAW, encoded by RSp0860 and RSp0872 and RSp0861 and RSp0870 and RSp0864 and RSp0858 and RSp0863 and RSp0859 and RSp0856 and RSp0865 and RSp0857 and RSp0874 and RSp0854 and RSp0867 and RSp0855 and RSp1475.
- 306 H2O [cytoplasm] + Type III Effector RipAJ [cytoplasm] + 306 ATP [cytoplasm] -> 306 ADP [cytoplasm] + Type III Effector RipAJ [extracellular] + 306 proton H [cytoplasm] + 306 Phosphate [cytoplasm]. Type III effector secretion RipAJ, encoded by RSp0860 and RSp0872 and RSp0861 and RSp0870 and RSp0864 and RSp0858 and RSp0863 and RSp0859 and RSc2101 and RSp0856 and RSp0865 and RSp0857 and RSp0874 and RSp0854 and RSp0867 and RSp0855.
- 368 ATP [cytoplasm] + 368 H2O [cytoplasm] + Type III Effector RipP1 [cytoplasm] -> 368 ADP [cytoplasm] + 368 proton H [cytoplasm] + 368 Phosphate [cytoplasm] + Type III Effector RipP1 [extracellular]. Type III effector secretion RipP1, encoded by RSp0860 and RSp0872 and RSp0861 and RSp0870 and RSp0864 and RSp0858 and RSp0863 and RSp0859 and RSp0856 and RSp0865 and RSp0857 and RSp0874 and RSp0854 and RSp0867 and RSp0855 and RSc0826.
- 230 ATP [cytoplasm] + 230 H2O [cytoplasm] + Type III Effector RipAA [cytoplasm] -> 230 ADP [cytoplasm] + 230 Phosphate [cytoplasm] + 230 proton H [cytoplasm] + Type III Effector RipAA [extracellular]. Type III effector secretion RipAA, encoded by RSp0860 and RSp0872 and RSp0861 and RSp0870 and RSp0864 and RSp0858 and RSp0863 and RSp0859 and RSp0856 and RSp0865 and RSp0857 and RSp0874 and RSp0854 and RSp0867 and RSp0855 and RSc0608.
- 878 ATP [cytoplasm] + 878 H2O [cytoplasm] + Type III Effector RipAS [cytoplasm] -> 878 ADP [cytoplasm] + 878 proton H [cytoplasm] + 878 Phosphate [cytoplasm] + Type III Effector RipAS [extracellular]. Type III effector secretion RipAS, encoded by RSp0860 and RSp0872 and RSp0861 and RSp0870 and RSp0864 and RSp0858 and RSp0863 and RSp0859 and RSp0856 and RSp0865 and RSp0857 and RSp0874 and RSp0854 and RSp0867 and RSp0855 and RSp1384.
- 498 ATP [cytoplasm] + 498 H2O [cytoplasm] + Type III Effector RipAO [cytoplasm] -> 498 proton H [cytoplasm] + Type III Effector RipAO [extracellular] + 498 Phosphate [cytoplasm] + 498 ADP [cytoplasm]. Type III effector secretion RipAO, encoded by RSp0860 and RSp0872 and RSp0861 and RSp0870 and RSp0864 and RSp0858 and RSp0863 and RSp0859 and RSp0856 and RSp0865 and RSp0857 and RSp0874 and RSp0854 and RSp0867 and RSp0855 and RSp0879.
- 1330 H2O [cytoplasm] + Type III Effector RipA4 [cytoplasm] + 1330 ATP [cytoplasm] -> Type III Effector RipA4 [extracellular] + 1330 proton H [cytoplasm] + 1330 ADP [cytoplasm] + 1330 Phosphate [cytoplasm]. Type III effector secretion RipA4, encoded by RSp0860 and RSp0872 and RSp0861 and RSp0870 and RSp0864 and RSp0858 and RSp0863 and RSp0859 and RSp0856 and RSp0847 and RSp0865 and RSp0857 and RSp0874 and RSp0854 and RSp0867 and RSp0855.
- Type III Effector RipX [cytoplasm] + 344 ATP [cytoplasm] + 344 H2O [cytoplasm] -> 344 ADP [cytoplasm] + Type III Effector RipX [extracellular] + 344 Phosphate [cytoplasm] + 344 proton H [cytoplasm]. Type III effector secretion RipX, encoded by RSp0860 and RSp0872 and RSp0861 and RSp0870 and RSp0864 and RSp0858 and RSp0877 and RSp0863 and RSp0859 and RSp0856 and RSp0865 and RSp0857 and RSp0874 and RSp0854 and RSp0867 and RSp0855.
- 1403 ATP [cytoplasm] + 1403 H2O [cytoplasm] + Type III Effector RipL [cytoplasm] -> 1403 proton H [cytoplasm] + Type III Effector RipL [extracellular] + 1403 ADP [cytoplasm] + 1403 Phosphate [cytoplasm]. Type III effector secretion RipL, encoded by RSp0860 and RSp0872 and RSp0861 and RSp0870 and RSp0864 and RSp0858 and RSp0863 and RSp0859 and RSp0856 and RSp0865 and RSp0857 and RSp0874 and RSp0854 and RSp0867 and RSp0855 and RSp0193.
- 643 H2O [cytoplasm] + Type III Effector RipD [cytoplasm] + 643 ATP [cytoplasm] -> 643 Phosphate [cytoplasm] + 643 proton H [cytoplasm] + 643 ADP [cytoplasm] + Type III Effector RipD [extracellular]. Type III effector secretion RipD, encoded by RSp0860 and RSp0872 and RSp0861 and RSp0870 and RSp0304 and RSp0864 and RSp0858 and RSp0863 and RSp0859 and RSp0856 and RSp0865 and RSp0857 and RSp0874 and RSp0854 and RSp0867 and RSp0855.
- 2338 H2O [cytoplasm] + 2338 ATP [cytoplasm] + Type III Effector RipS5 [cytoplasm] -> 2338 ADP [cytoplasm] + 2338 proton H [cytoplasm] + Type III Effector RipS5 [extracellular] + 2338 Phosphate [cytoplasm]. Type III effector secretion RipS5, encoded by RSp0860 and RSp0872 and RSp0861 and RSp0870 and RSp0864 and RSp0858 and RSp0863 and RSp0859 and RSp0856 and RSp0296 and RSp0865 and RSp0857 and RSp0874 and RSp0854 and RSp0867 and RSp0855.
- 754 ATP [cytoplasm] + 754 H2O [cytoplasm] + Type III Effector RipH2 [cytoplasm] -> 754 ADP [cytoplasm] + 754 proton H [cytoplasm] + 754 Phosphate [cytoplasm] + Type III Effector RipH2 [extracellular]. Type III effector secretion RipH2, encoded by RSp0860 and RSp0872 and RSp0861 and RSp0870 and RSp0864 and RSp0858 and RSp0863 and RSp0859 and RSp0856 and RSp0865 and RSp0857 and RSp0874 and RSp0854 and RSp0867 and RSp0855 and RSp0215.
- 2353 H2O [cytoplasm] + 2353 ATP [cytoplasm] + Type III Effector RipS1 [cytoplasm] -> 2353 Phosphate [cytoplasm] + 2353 proton H [cytoplasm] + 2353 ADP [cytoplasm] + Type III Effector RipS1 [extracellular]. Type III effector secretion RipS1, encoded by RSp0860 and RSp0872 and RSp0861 and RSp0870 and RSp0864 and RSp0858 and RSp0863 and RSp0859 and RSp0856 and RSp0865 and RSp0857 and RSp0874 and RSp0854 and RSp0867 and RSp0855 and RSc3401.
- 661 H2O [cytoplasm] + Type III Effector RipG1 [cytoplasm] + 661 ATP [cytoplasm] -> Type III Effector RipG1 [extracellular] + 661 Phosphate [cytoplasm] + 661 ADP [cytoplasm] + 661 proton H [cytoplasm]. Type III effector secretion RipG1, encoded by RSp0860 and RSp0872 and RSp0861 and RSp0870 and RSp0864 and RSp0858 and RSp0863 and RSp0859 and RSp0856 and RSp0865 and RSp0857 and RSp0874 and RSp0854 and RSp0867 and RSp0855 and RSp0914.
- 647 H2O [cytoplasm] + Type III Effector RipG7 [cytoplasm] + 647 ATP [cytoplasm] -> Type III Effector RipG7 [extracellular] + 647 ADP [cytoplasm] + 647 Phosphate [cytoplasm] + 647 proton H [cytoplasm]. Type III effector secretion RipG7, encoded by RSp0860 and RSp0872 and RSp0861 and RSp0870 and RSp0864 and RSp0858 and RSp0863 and RSp0859 and RSp0856 and RSp0865 and RSp0857 and RSp0874 and RSp0854 and RSp0867 and RSp0855 and RSc1357.
- 685 H2O [cytoplasm] + 685 ATP [cytoplasm] + Type III Effector RipV1 [cytoplasm] -> 685 ADP [cytoplasm] + Type III Effector RipV1 [extracellular] + 685 Phosphate [cytoplasm] + 685 proton H [cytoplasm]. Type III effector secretion RipV1, encoded by RSp0860 and RSp0872 and RSp0861 and RSp0870 and RSp0864 and RSp0858 and RSp0863 and RSp0859 and RSp0856 and RSp0865 and RSp0857 and RSp0874 and RSp0854 and RSp0867 and RSp0855 and RSc1349.
- 603 H2O [cytoplasm] + Type III Effector RipG3 [cytoplasm] + 603 ATP [cytoplasm] -> 603 Phosphate [cytoplasm] + Type III Effector RipG3 [extracellular] + 603 proton H [cytoplasm] + 603 ADP [cytoplasm]. Type III effector secretion RipG3, encoded by RSp0860 and RSp0872 and RSp0861 and RSp0870 and RSp0864 and RSp0858 and RSp0863 and RSp0859 and RSp0856 and RSp0865 and RSp0857 and RSp0874 and RSp0854 and RSp0867 and RSp0855 and RSp0028.
- 518 H2O [cytoplasm] + 518 ATP [cytoplasm] + Type III Effector RipQ [cytoplasm] -> 518 ADP [cytoplasm] + 518 Phosphate [cytoplasm] + Type III Effector RipQ [extracellular] + 518 proton H [cytoplasm]. Type III effector secretion RipQ, encoded by RSp0860 and RSp0872 and RSp0861 and RSp0870 and RSp0864 and RSp0858 and RSp0863 and RSp0859 and RSp0856 and RSp0865 and RSp0857 and RSp0874 and RSp0854 and RSp0867 and RSp0855 and RSp1277.
- Type III Effector RipY [cytoplasm] + 929 H2O [cytoplasm] + 929 ATP [cytoplasm] -> Type III Effector RipY [extracellular] + 929 proton H [cytoplasm] + 929 Phosphate [cytoplasm] + 929 ADP [cytoplasm]. Type III effector secretion RipY, encoded by RSp0860 and RSp0872 and RSp0861 and RSp0870 and RSp0864 and RSp0858 and RSp0863 and RSp0859 and RSp0856 and RSp0865 and RSp0857 and RSp0874 and RSp0854 and RSp0867 and RSp0855 and RSc0257.
- 809 H2O [cytoplasm] + Type III Effector RipAK [cytoplasm] + 809 ATP [cytoplasm] -> 809 proton H [cytoplasm] + Type III Effector RipAK [extracellular] + 809 ADP [cytoplasm] + 809 Phosphate [cytoplasm]. Type III effector secretion RipAK, encoded by RSp0860 and RSp0872 and RSp0861 and RSp0870 and RSp0864 and RSp0858 and RSp0863 and RSp0859 and RSp0856 and RSp0865 and RSp0857 and RSp0874 and RSp0854 and RSp0867 and RSp0855 and RSc2359.
- Type III Effector RipC1 [cytoplasm] + 943 ATP [cytoplasm] + 943 H2O [cytoplasm] -> Type III Effector RipC1 [extracellular] + 943 ADP [cytoplasm] + 943 proton H [cytoplasm] + 943 Phosphate [cytoplasm]. Type III effector secretion RipC1, encoded by RSp0860 and RSp0872 and RSp0861 and RSp0870 and RSp0864 and RSp0858 and RSp0863 and RSp0859 and RSp0856 and RSp0865 and RSp0857 and RSp0874 and RSp0854 and RSp0867 and RSp0855 and RSp1239.
- 170 H2O [cytoplasm] + Type III Effector RipBB [cytoplasm] + 170 ATP [cytoplasm] -> 170 proton H [cytoplasm] + 170 ADP [cytoplasm] + Type III Effector RipBB [extracellular] + 170 Phosphate [cytoplasm]. Type III effector secretion RipBB, encoded by RSp0860 and RSp0872 and RSp0861 and RSp0870 and RSp0864 and RSp0858 and RSp0863 and RSp0859 and RSp0856 and RSp0838 and RSp0865 and RSp0857 and RSp0874 and RSp0854 and RSp0867 and RSp0855.
- 984 H2O [cytoplasm] + Type III Effector RipAC [cytoplasm] + 984 ATP [cytoplasm] -> Type III Effector RipAC [extracellular] + 984 ADP [cytoplasm] + 984 proton H [cytoplasm] + 984 Phosphate [cytoplasm]. Type III effector secretion RipAC, encoded by RSp0860 and RSp0872 and RSp0861 and RSp0870 and RSp0864 and RSp0858 and RSp0863 and RSp0859 and RSp0856 and RSp0875 and RSp0865 and RSp0857 and RSp0874 and RSp0854 and RSp0867 and RSp0855.
- 1242 ATP [cytoplasm] + Type III Effector RipA3 [cytoplasm] + 1242 H2O [cytoplasm] -> 1242 proton H [cytoplasm] + 1242 Phosphate [cytoplasm] + 1242 ADP [cytoplasm] + Type III Effector RipA3 [extracellular]. Type III effector secretion RipA3, encoded by RSp0860 and RSp0872 and RSp0861 and RSp0870 and RSp0864 and RSp0858 and RSp0863 and RSp0859 and RSp0846 and RSp0856 and RSp0865 and RSp0857 and RSp0874 and RSp0854 and RSp0867 and RSp0855.
- Type III Effector RipS2 [cytoplasm] + 2483 H2O [cytoplasm] + 2483 ATP [cytoplasm] -> 2483 ADP [cytoplasm] + Type III Effector RipS2 [extracellular] + 2483 proton H [cytoplasm] + 2483 Phosphate [cytoplasm]. Type III effector secretion RipS2, encoded by RSp0860 and RSp0872 and RSp0861 and RSp0870 and RSp0864 and RSp0858 and RSp0863 and RSp0859 and RSp0856 and RSp0865 and RSp0857 and RSp0874 and RSp0854 and RSp0867 and RSp0855 and RSp1374.
- 765 H2O [cytoplasm] + 765 ATP [cytoplasm] + Type III Effector RipH1 [cytoplasm] -> Type III Effector RipH1 [extracellular] + 765 proton H [cytoplasm] + 765 Phosphate [cytoplasm] + 765 ADP [cytoplasm]. Type III effector secretion RipH1, encoded by RSp0860 and RSp0872 and RSp0861 and RSp0870 and RSp0864 and RSp0858 and RSp0863 and RSp0859 and RSp0856 and RSp0865 and RSp0857 and RSp0874 and RSp0854 and RSp0867 and RSp0855 and RSc1386.
- 461 ATP [cytoplasm] + 461 H2O [cytoplasm] + Type III Effector RipAT [cytoplasm] -> 461 Phosphate [cytoplasm] + 461 proton H [cytoplasm] + Type III Effector RipAT [extracellular] + 461 ADP [cytoplasm]. Type III effector secretion RipAT, encoded by RSp0860 and RSp0872 and RSp1388 and RSp0861 and RSp0870 and RSp0864 and RSp0858 and RSp0863 and RSp0859 and RSp0856 and RSp0865 and RSp0857 and RSp0874 and RSp0854 and RSp0867 and RSp0855.
- 577 ATP [cytoplasm] + Type III Effector RipK [cytoplasm] + 577 H2O [cytoplasm] -> 577 proton H [cytoplasm] + Type III Effector RipK [extracellular] + 577 Phosphate [cytoplasm] + 577 ADP [cytoplasm]. Type III effector secretion RipK, encoded by RSp0860 and RSp0872 and RSp0861 and RSp0870 and RSp0864 and RSp0858 and RSp0863 and RSp0859 and RSp0856 and RSp0865 and RSp0857 and RSp0874 and RSp0854 and RSp0867 and RSp0855 and RSp0216.
- Type III Effector RipAP [cytoplasm] + 299 ATP [cytoplasm] + 299 H2O [cytoplasm] -> 299 Phosphate [cytoplasm] + 299 proton H [cytoplasm] + Type III Effector RipAP [extracellular] + 299 ADP [cytoplasm]. Type III effector secretion RipAP, encoded by RSp0860 and RSp0872 and RSp0861 and RSp0870 and RSp0864 and RSp0858 and RSp0882 and RSp0863 and RSp0859 and RSp0856 and RSp0865 and RSp0857 and RSp0874 and RSp0854 and RSp0867 and RSp0855.
- 98 H2O [cytoplasm] + 98 ATP [cytoplasm] + Type III Effector RipAG [cytoplasm] -> 98 Phosphate [cytoplasm] + 98 proton H [cytoplasm] + Type III Effector RipAG [extracellular] + 98 ADP [cytoplasm]. Type III effector secretion RipAG, encoded by RSp0860 and RSp0872 and RSp0861 and RSp0870 and RSp0864 and RSp0858 and RSp0863 and RSp0859 and RSp0856 and RSp0865 and RSp0857 and RSp0874 and RSp0854 and RSp0867 and RSp0855 and RSc0824.
- Type III Effector RipR [cytoplasm] + 1742 ATP [cytoplasm] + 1742 H2O [cytoplasm] -> 1742 proton H [cytoplasm] + 1742 ADP [cytoplasm] + Type III Effector RipR [extracellular] + 1742 Phosphate [cytoplasm]. Type III effector secretion RipR, encoded by RSp0860 and RSp0872 and RSp0861 and RSp0870 and RSp0864 and RSp0858 and RSp0863 and RSp0859 and RSp0856 and RSp0865 and RSp0857 and RSp0874 and RSp0854 and RSp0867 and RSp0855 and RSp1281.
- Type III Effector RipAX2 [cytoplasm] + 218 H2O [cytoplasm] + 218 ATP [cytoplasm] -> Type III Effector RipAX2 [extracellular] + 218 proton H [cytoplasm] + 218 Phosphate [cytoplasm] + 218 ADP [cytoplasm]. Type III effector secretion RipAX2, encoded by RSp0860 and RSp0872 and RSp0861 and RSp0870 and RSp0864 and RSp0858 and RSp0863 and RSp0859 and RSp0856 and RSp0865 and RSp0857 and RSp0874 and RSp0854 and RSp0867 and RSp0855 and RSp0572.
- 462 H2O [cytoplasm] + 462 ATP [cytoplasm] + Type III Effector RipG4 [cytoplasm] -> 462 Phosphate [cytoplasm] + 462 ADP [cytoplasm] + 462 proton H [cytoplasm] + Type III Effector RipG4 [extracellular]. Type III effector secretion RipG4, encoded by RSp0860 and RSp0872 and RSp0861 and RSp0870 and RSp0864 and RSp0858 and RSp0863 and RSp0859 and RSp0856 and RSp0865 and RSp0857 and RSp0874 and RSp0854 and RSp0867 and RSp0855 and RSc1800.
- Type III Effector RipZ [cytoplasm] + 1368 H2O [cytoplasm] + 1368 ATP [cytoplasm] -> 1368 Phosphate [cytoplasm] + Type III Effector RipZ [extracellular] + 1368 proton H [cytoplasm] + 1368 ADP [cytoplasm]. Type III effector secretion RipZ, encoded by RSp0860 and RSp0872 and RSp0861 and RSp0870 and RSp0864 and RSp0858 and RSp0863 and RSp0859 and RSp0856 and RSp0865 and RSp0857 and RSp0874 and RSp0854 and RSp0867 and RSp0855 and RSp1031.
- Type III Effector RipAF1 [cytoplasm] + 350 H2O [cytoplasm] + 350 ATP [cytoplasm] -> 350 Phosphate [cytoplasm] + Type III Effector RipAF1 [extracellular] + 350 proton H [cytoplasm] + 350 ADP [cytoplasm]. Type III effector secretion RipAF1, encoded by RSp0860 and RSp0872 and RSp0861 and RSp0870 and RSp0864 and RSp0858 and RSp0863 and RSp0859 and RSp0856 and RSp0865 and RSp0857 and RSp0874 and RSp0854 and RSp0867 and RSp0855 and RSp0822.
- 848 ATP [cytoplasm] + 848 H2O [cytoplasm] + Type III Effector RipS6 [cytoplasm] -> 848 ADP [cytoplasm] + 848 proton H [cytoplasm] + Type III Effector RipS6 [extracellular] + 848 Phosphate [cytoplasm]. Type III effector secretion RipS6, encoded by RSp0860 and RSp0872 and RSp0861 and RSp0870 and RSc2130 and RSp0864 and RSp0858 and RSp0863 and RSp0859 and RSp0856 and RSp0865 and RSp0857 and RSp0874 and RSp0854 and RSp0867 and RSp0855.
- Type III Effector RipAL [cytoplasm] + 311 H2O [cytoplasm] + 311 ATP [cytoplasm] -> Type III Effector RipAL [extracellular] + 311 ADP [cytoplasm] + 311 Phosphate [cytoplasm] + 311 proton H [cytoplasm]. Type III effector secretion RipAL, encoded by RSp0860 and RSp0872 and RSp0861 and RSp0870 and RSp0864 and RSp0858 and RSp0863 and RSp0859 and RSp0856 and RSp0865 and RSp0857 and RSp0874 and RSp0854 and RSp0867 and RSp0855 and RSc3174.
- Type III Effector RipAZ1 [cytoplasm] + 277 H2O [cytoplasm] + 277 ATP [cytoplasm] -> 277 ADP [cytoplasm] + 277 Phosphate [cytoplasm] + 277 proton H [cytoplasm] + Type III Effector RipAZ1 [extracellular]. Type III effector secretion RipAZ1, encoded by RSp0860 and RSp0872 and RSp0861 and RSp0870 and RSp0864 and RSp0858 and RSp0863 and RSp0859 and RSp0856 and RSp0865 and RSp0857 and RSp0874 and RSp0854 and RSp0867 and RSp0855 and RSp1582.
- 416 ATP [cytoplasm] + Type III Effector RipAY [cytoplasm] + 416 H2O [cytoplasm] -> 416 Phosphate [cytoplasm] + 416 proton H [cytoplasm] + Type III Effector RipAY [extracellular] + 416 ADP [cytoplasm]. Type III effector secretion RipAY, encoded by RSp0860 and RSp0872 and RSp0861 and RSp0870 and RSp0864 and RSp0858 and RSp0863 and RSp0859 and RSp0856 and RSp0865 and RSp0857 and RSp0874 and RSp0854 and RSp0867 and RSp0855 and RSp1022.
- 648 H2O [cytoplasm] + Type III Effector RipAD [cytoplasm] + 648 ATP [cytoplasm] -> 648 Phosphate [cytoplasm] + 648 ADP [cytoplasm] + Type III Effector RipAD [extracellular] + 648 proton H [cytoplasm]. Type III effector secretion RipAD, encoded by RSp0860 and RSp0872 and RSp0861 and RSp0870 and RSp0864 and RSp0858 and RSp0863 and RSp0859 and RSp0856 and RSp0865 and RSp0857 and RSp0874 and RSp0854 and RSp0867 and RSp0855 and RSp0842.
- 274 H2O [cytoplasm] + Type III Effector RipAU [cytoplasm] + 274 ATP [cytoplasm] -> 274 Phosphate [cytoplasm] + 274 ADP [cytoplasm] + 274 proton H [cytoplasm] + Type III Effector RipAU [extracellular]. Type III effector secretion RipAU, encoded by RSp0860 and RSp0872 and RSp0861 and RSp0870 and RSp0864 and RSp0858 and RSp0863 and RSp0859 and RSp0856 and RSp0865 and RSp0857 and RSp0874 and RSp0854 and RSp0867 and RSp0855 and RSp1460.
- Type III Effector RipA2 [cytoplasm] + 1127 ATP [cytoplasm] + 1127 H2O [cytoplasm] -> Type III Effector RipA2 [extracellular] + 1127 Phosphate [cytoplasm] + 1127 ADP [cytoplasm] + 1127 proton H [cytoplasm]. Type III effector secretion RipA2, encoded by RSp0860 and RSp0872 and RSp0861 and RSp0870 and RSp0864 and RSp0858 and RSp0863 and RSp0859 and RSp0856 and RSp0865 and RSp0857 and RSp0874 and RSp0854 and RSp0867 and RSp0855 and RSp0099.
- 296 H2O [cytoplasm] + 296 ATP [cytoplasm] + Type III Effector RipU2 [cytoplasm] -> 296 proton H [cytoplasm] + 296 ADP [cytoplasm] + 296 Phosphate [cytoplasm] + Type III Effector RipU2 [extracellular]. Type III effector secretion RipU2, encoded by RSp0860 and RSp1212 and RSp0872 and RSp0861 and RSp0870 and RSp0864 and RSp0858 and RSp0863 and RSp0859 and RSp0856 and RSp0865 and RSp0857 and RSp0874 and RSp0854 and RSp0867 and RSp0855.
- 664 H2O [cytoplasm] + Type III Effector RipAQ [cytoplasm] + 664 ATP [cytoplasm] -> 664 ADP [cytoplasm] + Type III Effector RipAQ [extracellular] + 664 proton H [cytoplasm] + 664 Phosphate [cytoplasm]. Type III effector secretion RipAQ, encoded by RSp0860 and RSp0872 and RSp0885 and RSp0861 and RSp0870 and RSp0864 and RSp0858 and RSp0863 and RSp0859 and RSp0856 and RSp0865 and RSp0857 and RSp0874 and RSp0854 and RSp0867 and RSp0855.
- 154 H2O [cytoplasm] + 154 ATP [cytoplasm] + Type III Effector RipAM [cytoplasm] -> 154 ADP [cytoplasm] + 154 Phosphate [cytoplasm] + 154 proton H [cytoplasm] + Type III Effector RipAM [extracellular]. Type III effector secretion RipAM, encoded by RSp0860 and RSp0872 and RSc3272 and RSp0861 and RSp0870 and RSp0864 and RSp0858 and RSp0863 and RSp0859 and RSp0856 and RSp0865 and RSp0857 and RSp0874 and RSp0854 and RSp0867 and RSp0855.
- 431 H2O [cytoplasm] + Type III Effector RipJ [cytoplasm] + 431 ATP [cytoplasm] -> 431 proton H [cytoplasm] + 431 Phosphate [cytoplasm] + 431 ADP [cytoplasm] + Type III Effector RipJ [extracellular]. Type III effector secretion RipJ, encoded by RSp0860 and RSp0872 and RSp0861 and RSp0870 and RSp0864 and RSp0858 and RSp0863 and RSp0859 and RSp0856 and RSp0865 and RSp0857 and RSp0874 and RSp0854 and RSp0867 and RSp0855 and RSc2132.
- 1063 ATP [cytoplasm] + Type III Effector RipA1 [cytoplasm] + 1063 H2O [cytoplasm] -> 1063 Phosphate [cytoplasm] + Type III Effector RipA1 [extracellular] + 1063 proton H [cytoplasm] + 1063 ADP [cytoplasm]. Type III effector secretion RipA1, encoded by RSp0860 and RSp0872 and RSp0861 and RSp0870 and RSp0864 and RSp0858 and RSp0863 and RSp0859 and RSp0856 and RSp0865 and RSp0857 and RSp0874 and RSp0854 and RSp0867 and RSp0855 and RSc2139.
- 474 ATP [cytoplasm] + Type III Effector RipN [cytoplasm] + 474 H2O [cytoplasm] -> 474 proton H [cytoplasm] + 474 Phosphate [cytoplasm] + 474 ADP [cytoplasm] + Type III Effector RipN [extracellular]. Type III effector secretion RipN, encoded by RSp0860 and RSp0872 and RSp0861 and RSp0870 and RSp0864 and RSp0858 and RSp0863 and RSp0859 and RSp0856 and RSp0865 and RSp0857 and RSp0874 and RSp0854 and RSp0867 and RSp0855 and RSp1130.
- Type III Effector RipE1 [cytoplasm] + 425 ATP [cytoplasm] + 425 H2O [cytoplasm] -> Type III Effector RipE1 [extracellular] + 425 ADP [cytoplasm] + 425 Phosphate [cytoplasm] + 425 proton H [cytoplasm]. Type III effector secretion RipE1, encoded by RSp0860 and RSp0872 and RSp0861 and RSp0870 and RSp0864 and RSp0858 and RSp0863 and RSp0859 and RSp0856 and RSp0865 and RSp0857 and RSp0874 and RSp0854 and RSc3369 and RSp0867 and RSp0855.
- 96 ATP [cytoplasm] + 96 H2O [cytoplasm] + Type III Effector RipAH [cytoplasm] -> Type III Effector RipAH [extracellular] + 96 proton H [cytoplasm] + 96 ADP [cytoplasm] + 96 Phosphate [cytoplasm]. Type III effector secretion RipAH, encoded by RSp0860 and RSp0872 and RSp0861 and RSp0870 and RSp0864 and RSp0858 and RSp0863 and RSp0859 and RSp0856 and RSp0865 and RSp0857 and RSp0874 and RSp0854 and RSp0867 and RSp0855 and RSc0895.
- Type III Effector RipB [cytoplasm] + 490 H2O [cytoplasm] + 490 ATP [cytoplasm] -> 490 proton H [cytoplasm] + Type III Effector RipB [extracellular] + 490 Phosphate [cytoplasm] + 490 ADP [cytoplasm]. Type III effector secretion RipB, encoded by RSp0860 and RSp0872 and RSp0861 and RSp0870 and RSp0864 and RSp0858 and RSp0863 and RSp0859 and RSp0856 and RSp0865 and RSp0857 and RSp0874 and RSp0854 and RSp0867 and RSp0855 and RSc0245.
- 2291 H2O [cytoplasm] + Type III Effector RipS3 [cytoplasm] + 2291 ATP [cytoplasm] -> 2291 ADP [cytoplasm] + Type III Effector RipS3 [extracellular] + 2291 proton H [cytoplasm] + 2291 Phosphate [cytoplasm]. Type III effector secretion RipS3, encoded by RSp0860 and RSp0872 and RSp0861 and RSp0870 and RSp0864 and RSp0858 and RSp0863 and RSp0859 and RSp0856 and RSp0865 and RSp0857 and RSp0874 and RSp0854 and RSp0867 and RSp0855 and RSp0930.
- Type III Effector RipG5 [cytoplasm] + 538 ATP [cytoplasm] + 538 H2O [cytoplasm] -> Type III Effector RipG5 [extracellular] + 538 proton H [cytoplasm] + 538 ADP [cytoplasm] + 538 Phosphate [cytoplasm]. Type III effector secretion RipG5, encoded by RSp0860 and RSp0872 and RSp0861 and RSp0870 and RSp0864 and RSp0858 and RSp0863 and RSp0859 and RSp0856 and RSp0865 and RSp0857 and RSp0874 and RSp0854 and RSp0867 and RSp0855 and RSc1801.

Subsystem: Macromolecule secretion Type III effector